Central Metabolism in an organism or community that the file does not name
Subsystem of NT5075 (franciscozorrilla/melanie_screen_GEMs), a genome-scale metabolic model of an organism or community that the file does not name. It holds 5 reactions and 3 genes.
The model file names no subsystems; reactions are grouped by the subsystem or pathway that their identifiers have in BiGG, VMH, KEGG or MetaCyc, so a group may be only a fragment of its pathway.

1. 1,3-propanediol dehydrogenase, EC 1.1.1.202
   H+ + NADH + 3-Hydroxypropanal <-> NAD+ + 1,3-Propanediol  (cytosol)
   Genes: NC_012778_1_387

2. Fumarate reductase / succinate dehydrogenase (irreversible) (periplasmic, membrane potential dissipating)
   Menaquinone 8 [cytosol] + Succinate [cytosol] + 2 H+ [periplasm] -> Fumarate [cytosol] + 2 H+ [cytosol] + Menaquinol 8 [cytosol]

3. Isobutyryl-CoA mutase, EC 5.4.99.13
   Butanoyl-CoA <-> Isobutyryl-CoA  (cytosol)

4. Inositol 2-dehydrogenase, EC 1.1.1.18
   Myo-Inositol + NAD+ -> H+ + NADH + 2-Inosose  (cytosol)
   Genes: NC_012780_1_559

5. Pyruvate,phosphate dikinase., EC 2.7.9.1
   ATP + Phosphate + Pyruvate -> AMP + H+ + Phosphoenolpyruvate + Diphosphate  (cytosol)
   Genes: NC_012778_1_1183

Genes: NC_012778_1_387, NC_012780_1_559, NC_012778_1_1183